One subsystem of AGORA2 Streptococcus intermedius BA1, a genome-scale metabolic model of Streptococcus intermedius BA1, version 2.01: 4 reactions and 3 genes.

reaction | equation | compartment | EC | gene rule | PMID
acetolactate decarboxylase | (S)-2-Acetolactate + H+ => (R)-Acetoin + CO2 | cytosol | 4.1.1.5 | D593_RS06240 or WP_009569064.1 | -
acetoin dehydrogenase complex | (R)-Acetoin + CoA + NAD+ <=> Acetaldehyde + Acetyl-CoA + H+ + NADH | cytosol | 2.3.1.190 | - | -
R R butanediol dehydrogenase | R R 2 3 Butanediol + NAD+ <=> (R)-Acetoin + H+ + NADH | cytosol | 1.1.1.4 | D593_RS07210 | -
(S,S)-Butane-2,3-diol:NAD+ oxidoreductase | (S,S)-2,3-Butanediol + NAD+ <=> (S)-Acetoin + H+ + NADH | cytosol | 1.1.1.76 | D593_RS07210 | -

Subsystem: Butanoate metabolism